S-adenosyl-L-methionine cycle II in an organism or community that the file does not name
Subsystem of MAG9 (Sahak212/metabolic_models), a genome-scale metabolic model of an organism or community that the file does not name. It holds 4 reactions and 1 gene.

1. 5-Methyltetrahydropteroyltri-L-glutamate:L-homocysteine S-methyltransferase (rxn03052_c0), EC 2.1.1.14
   Homocysteine + 5-Methyltetrahydropteroyltri-L-glutamate → L-Methionine + Tetrahydropteroyltri-L-glutamate  (cytosol)

2. ATP:L-methionine S-adenosyltransferase (rxn00126_c0), EC 2.5.1.6, 2.4.2.13
   H2O + ATP + L-Methionine → PPi + Phosphate + H+ + S-Adenosyl-L-methionine  (cytosol)
   Genes: contig_201_pilon_pilon_542544_543719

3. 5-methyltetrahydropteroyltri-L-glutamate:L-selenohomocysteine Se-methyltransferase (rxn16206_c0), EC 2.1.1.14
   5-Methyltetrahydropteroyltri-L-glutamate + Selenohomocysteine ⇌ Tetrahydropteroyltri-L-glutamate + Selenomethionine  (cytosol)

4. ATP:L-selenomethione S-adenosyltransferase (rxn03264_c0), EC 2.5.1.6, 2.4.2.13
   H2O + ATP + Selenomethionine → PPi + Phosphate + H+ + Se-Adenosylselenomethionine  (cytosol)
   Genes: contig_201_pilon_pilon_542544_543719